A KEGG organism pathway
Organism: Devosia rhodophyticola (Prokaryotes > Bacteria > Alphaproteobacteria > Devosia) (part 2 of 7)
Genes are placed on KEGG's reference pathway by orthology. The organism may not use every step.

## Reaction sequence 15
Step 2: 2-Dehydro-3-deoxy-D-galactonate <=> 2-Dehydro-3-deoxy-6-phospho-D-galactonate. ATP + 2-Dehydro-3-deoxy-D-galactonate <=> ADP + 2-Dehydro-3-deoxy-6-phospho-D-galactonate (R03387, EC 2.7.1.58). Catalysed by 2-dehydro-3-deoxygalactonokinase: PSQ90_16935.
Step 3: 2-Dehydro-3-deoxy-6-phospho-D-galactonate <=> D-Glyceraldehyde 3-phosphate. 2-Dehydro-3-deoxy-6-phospho-D-galactonate <=> Pyruvate + D-Glyceraldehyde 3-phosphate (R01064, EC 4.1.2.21). Catalysed by 2-dehydro-3-deoxyphosphogalactonate aldolase: PSQ90_16940.
Step 4: D-Glyceraldehyde 3-phosphate <=> 3-Phospho-D-glyceroyl phosphate. D-Glyceraldehyde 3-phosphate + Orthophosphate + NAD+ <=> 3-Phospho-D-glyceroyl phosphate + NADH + H+ (R01061, EC 1.2.1.12). Catalysed by glyceraldehyde 3-phosphate dehydrogenase (phosphorylating): gap (PSQ90_11435).
Step 5: 3-Phospho-D-glyceroyl phosphate <=> 3-Phospho-D-glycerate. ATP + 3-Phospho-D-glycerate <=> ADP + 3-Phospho-D-glyceroyl phosphate (R01512, EC 2.7.2.3). Catalysed by phosphoglycerate kinase: PSQ90_11430.

## Reaction sequence 16
Step 1: GTP <=> (8S)-3',8-Cyclo-7,8-dihydroguanosine 5'-triphosphate. GTP + S-Adenosyl-L-methionine + Reduced acceptor <=> (8S)-3',8-Cyclo-7,8-dihydroguanosine 5'-triphosphate + 5'-Deoxyadenosine + L-Methionine + Acceptor (R09394, EC 4.1.99.22). Catalysed by GTP 3',8-cyclase: moaA (PSQ90_02505).
Step 2: (8S)-3',8-Cyclo-7,8-dihydroguanosine 5'-triphosphate <=> Precursor Z. (8S)-3',8-Cyclo-7,8-dihydroguanosine 5'-triphosphate + H2O <=> Precursor Z + Diphosphate (R11372, EC 4.6.1.17). Catalysed by cyclic pyranopterin monophosphate synthase: moaC (PSQ90_16690).
Step 3: Precursor Z <=> Molybdopterin. Precursor Z + 2 Thiocarboxy-[sulfur-carrier protein] <=> Molybdopterin + 2 Sulfur-carrier protein (R09395, EC 2.8.1.12). Catalysed by molybdopterin synthase catalytic subunit: PSQ90_12390.
Step 4: Molybdopterin <=> Adenylated molybdopterin. ATP + Molybdopterin <=> Diphosphate + Adenylated molybdopterin (R09726, EC 2.7.7.75). Catalysed by molybdopterin adenylyltransferase: moaB (PSQ90_03395).
Step 5: Adenylated molybdopterin <=> Molybdoenzyme molybdenum cofactor. Adenylated molybdopterin + Molybdate <=> Molybdoenzyme molybdenum cofactor + AMP + H2O (R09735, EC 2.10.1.1). Catalysed by molybdopterin molybdotransferase: PSQ90_16695.

## Reaction sequence 17
Step 1: IMP <=> N6-(1,2-Dicarboxyethyl)-AMP. GTP + IMP + L-Aspartate <=> GDP + Orthophosphate + N6-(1,2-Dicarboxyethyl)-AMP (R01135, EC 6.3.4.4). Catalysed by adenylosuccinate synthase: PSQ90_11595.
Step 2: N6-(1,2-Dicarboxyethyl)-AMP <=> AMP. N6-(1,2-Dicarboxyethyl)-AMP <=> Fumarate + AMP (R01083, EC 4.3.2.2). Catalysed by adenylosuccinate lyase: purB (PSQ90_14480).
Step 3: AMP <=> ADP. ATP + AMP <=> 2 ADP (R00127, EC 2.7.4.3). Catalysed by adenylate kinase: PSQ90_00340.
Step 4: ADP <=> ATP. ATP + NDP <=> ADP + Nucleoside triphosphate (R00331, EC 2.7.4.6). Catalysed by nucleoside-diphosphate kinase: ndk.

## Reaction sequence 18
Step 1: Glycine + Lipoylprotein <=> [Protein]-S8-aminomethyldihydrolipoyllysine + CO2 (R03425, EC 1.4.4.2). Catalysed by glycine cleavage system P protein (glycine dehydrogenase) subunit 1: gcvPA (PSQ90_03520); glycine cleavage system P protein (glycine dehydrogenase) subunit 2: gcvPB (PSQ90_03515).
Step 2: [Protein]-S8-aminomethyldihydrolipoyllysine + Tetrahydrofolate <=> Dihydrolipoylprotein + 5,10-Methylenetetrahydrofolate + Ammonia (R04125, EC 2.1.2.10). Catalysed by glycine cleavage system T protein (aminomethyltransferase): gcvT (PSQ90_03530).
Step 3: Dihydrolipoylprotein <=> Lipoylprotein. Dihydrolipoylprotein + NAD+ <=> Lipoylprotein + NADH + H+ (R03815, EC 1.8.1.4). Catalysed by dihydrolipoyl dehydrogenase: lpdA (PSQ90_08940), lpdA (PSQ90_16345).
Step 4: From the substrate of step 2: Glycine + Tetrahydrofolate <=> Ammonia + 5,10-Methylenetetrahydrofolate. Glycine + Tetrahydrofolate + NAD+ <=> 5,10-Methylenetetrahydrofolate + Ammonia + CO2 + NADH + H+ (R01221, EC 1.4.1.27). Catalysed by glycine cleavage system P protein (glycine dehydrogenase) subunit 1: gcvPA; glycine cleavage system P protein (glycine dehydrogenase) subunit 2: gcvPB; dihydrolipoyl dehydrogenase: lpdA; glycine cleavage system T protein (aminomethyltransferase): gcvT; glycine cleavage system H protein: gcvH (PSQ90_03525).

## Reaction sequence 19
Step 1: 3-Methyl-2-oxobutanoic acid + Acetyl-CoA <=> alpha-Isopropylmalate. alpha-Isopropylmalate + CoA <=> Acetyl-CoA + 3-Methyl-2-oxobutanoic acid + H2O (R01213, EC 2.3.3.13). Catalysed by 2-isopropylmalate synthase: cimA (PSQ90_02410), PSQ90_13980.
Step 2: alpha-Isopropylmalate => (2R,3S)-3-Isopropylmalate. alpha-Isopropylmalate <=> 2-Isopropylmaleate + H2O (R03968, EC 4.2.1.33). Catalysed by 3-isopropylmalate/(R)-2-methylmalate dehydratase large subunit: leuC (PSQ90_08745); 3-isopropylmalate/(R)-2-methylmalate dehydratase small subunit: leuD (PSQ90_08785). Then: (2R,3S)-3-Isopropylmalate <=> 2-Isopropylmaleate + H2O (R04001, EC 4.2.1.33). Catalysed by 3-isopropylmalate/(R)-2-methylmalate dehydratase large subunit: leuC; 3-isopropylmalate/(R)-2-methylmalate dehydratase small subunit: leuD.
Step 3: (2R,3S)-3-Isopropylmalate <=> 4-Methyl-2-oxopentanoate. (2R,3S)-3-Isopropylmalate + NAD+ <=> (2S)-2-Isopropyl-3-oxosuccinate + NADH + H+ (R04426, EC 1.1.1.85). Catalysed by 3-isopropylmalate dehydrogenase: leuB (PSQ90_08790), PSQ90_09255. Then: 4-Methyl-2-oxopentanoate + CO2 <=> (2S)-2-Isopropyl-3-oxosuccinate (R01652). Non-enzymatic.

## Reaction sequence 20
Step 1: D-Glucose 1-phosphate <=> dTDP-glucose. dTTP + D-Glucose 1-phosphate <=> Diphosphate + dTDP-glucose (R02328, EC 2.7.7.24). Catalysed by glucose-1-phosphate thymidylyltransferase: rfbA (PSQ90_03205).
Step 2: dTDP-glucose <=> dTDP-4-oxo-6-deoxy-D-glucose. dTDP-glucose <=> dTDP-4-oxo-6-deoxy-D-glucose + H2O (R06513, EC 4.2.1.46). Catalysed by dTDP-glucose 4,6-dehydratase: rfbB (PSQ90_03215).
Step 3: dTDP-4-oxo-6-deoxy-D-glucose <=> dTDP-4-dehydro-beta-L-rhamnose (R06514, EC 5.1.3.13). Catalysed by dTDP-4-dehydrorhamnose 3,5-epimerase: rfbC (PSQ90_03210).
Step 4: dTDP-4-dehydro-beta-L-rhamnose <=> dTDP-L-rhamnose. dTDP-L-rhamnose + NADP+ <=> dTDP-4-dehydro-beta-L-rhamnose + NADPH + H+ (R02777, EC 1.1.1.133). Catalysed by dTDP-4-dehydrorhamnose reductase: rfbD (PSQ90_03220).

## Reaction sequence 21
Step 1: Octanoyl-[acp] <=> [Lipoyl-carrier protein E2]-N6-octanoyl-L-lysine. Octanoyl-[acp] + Lipoyl-carrier protein E2 <=> [Lipoyl-carrier protein E2]-N6-octanoyl-L-lysine + Acyl-carrier protein (R12427, EC 2.3.1.181). Catalysed by lipoyl(octanoyl) transferase: lipB (PSQ90_00240).
Step 2: [Lipoyl-carrier protein E2]-N6-octanoyl-L-lysine <=> Enzyme N6-(dihydrolipoyl)lysine. [Lipoyl-carrier protein E2]-N6-octanoyl-L-lysine + [Fe-S] cluster scaffold protein carrying a [4Fe-4S]2+ cluster + 2 S-Adenosyl-L-methionine + 2 Reduced [2Fe-2S] ferredoxin + 8 H+ <=> Enzyme N6-(dihydrolipoyl)lysine + [Fe-S] cluster scaffold protein + 2 Hydrogen sulfide + 4 Fe2+ + 2 L-Methionine + 2 5'-Deoxyadenosine + 2 Oxidized [2Fe-2S] ferredoxin (R12423, EC 2.8.1.8). Catalysed by lipoyl synthase: lipA (PSQ90_16350).
Step 3: From the substrate of step 1: Octanoyl-[acp] <=> [Glycine cleavage system H]-N6-octanoyl-L-lysine. Octanoyl-[acp] + Glycine cleavage system H <=> [Glycine cleavage system H]-N6-octanoyl-L-lysine + Acyl-carrier protein (R12428, EC 2.3.1.181). Catalysed by lipoyl(octanoyl) transferase: lipB.
Step 4: [Glycine cleavage system H]-N6-octanoyl-L-lysine <=> Dihydrolipoylprotein. [Glycine cleavage system H]-N6-octanoyl-L-lysine + [Fe-S] cluster scaffold protein carrying a [4Fe-4S]2+ cluster + 2 S-Adenosyl-L-methionine + 2 Reduced [2Fe-2S] ferredoxin + 8 H+ <=> Dihydrolipoylprotein + [Fe-S] cluster scaffold protein + 2 Hydrogen sulfide + 4 Fe2+ + 2 L-Methionine + 2 5'-Deoxyadenosine + 2 Oxidized [2Fe-2S] ferredoxin (R12424, EC 2.8.1.8). Catalysed by lipoyl synthase: lipA.

## Reaction sequence 22
Step 1: GMP <=> Guanosine. GMP + H2O <=> Guanosine + Orthophosphate (R01227, EC 3.1.3.5). Catalysed by 5'/3'-nucleotidase: surE; 5'-nucleotidase / UDP-sugar diphosphatase: PSQ90_12045.
Step 2: Guanosine <=> Guanine. Guanosine + Orthophosphate <=> Guanine + alpha-D-Ribose 1-phosphate (R02147, EC 2.4.2.1). Catalysed by purine-nucleoside phosphorylase: PSQ90_04860; purine-nucleoside phosphorylase: deoD; purine-nucleoside/S-methyl-5'-thioadenosine phosphorylase / adenosine deaminase: pgeF.
Step 3: Guanine <=> Xanthine. Guanine + H2O <=> Xanthine + Ammonia (R01676, EC 3.5.4.3). Catalysed by guanine deaminase: guaD (PSQ90_12160).
Step 4: Xanthine <=> Urate. Reaction R02103 (xdhA, xdhB), as in step 7 of reaction sequence 9.

## Reaction sequence 23
Step 1: 3-Phospho-D-glycerate <=> 3-Phosphonooxypyruvate. 3-Phospho-D-glycerate + NAD+ <=> 3-Phosphonooxypyruvate + NADH + H+ (R01513, EC 1.1.1.95). Catalysed by D-3-phosphoglycerate dehydrogenase / 2-oxoglutarate reductase: serA (PSQ90_11585).
Step 2: 3-Phosphonooxypyruvate <=> O-Phospho-L-serine. O-Phospho-L-serine + 2-Oxoglutarate <=> 3-Phosphonooxypyruvate + L-Glutamate (R04173, EC 2.6.1.52). Catalysed by phosphoserine aminotransferase: PSQ90_11580.
Step 3: O-Phospho-L-serine <=> L-Serine. O-Phospho-L-serine + H2O <=> L-Serine + Orthophosphate (R00582, EC 3.1.3.3). Catalysed by phosphoserine phosphatase: serB (PSQ90_13890).

## Reaction sequence 24
Step 1: L-Glutamate <=> L-Glutamyl 5-phosphate. ATP + L-Glutamate <=> ADP + L-Glutamyl 5-phosphate (R00239, EC 2.7.2.11). Catalysed by glutamate 5-kinase: proB (PSQ90_10420).
Step 2: L-Glutamyl 5-phosphate <=> L-Glutamate 5-semialdehyde. L-Glutamate 5-semialdehyde + Orthophosphate + NADP+ <=> L-Glutamyl 5-phosphate + NADPH + H+ (R03313, EC 1.2.1.41). Catalysed by glutamate-5-semialdehyde dehydrogenase: PSQ90_10415.
Step 3: L-Glutamate 5-semialdehyde <=> (S)-1-Pyrroline-5-carboxylate. L-Glutamate 5-semialdehyde <=> (S)-1-Pyrroline-5-carboxylate + H2O (R03314). Non-enzymatic.
Step 4: (S)-1-Pyrroline-5-carboxylate <=> L-Proline. L-Proline + NADP+ <=> (S)-1-Pyrroline-5-carboxylate + NADPH + H+ (R01251, EC 1.5.1.2). Catalysed by pyrroline-5-carboxylate reductase: proC (PSQ90_12375).

## Reaction sequence 25
Step 1: Carbamoyl phosphate + L-Ornithine <=> L-Citrulline. Carbamoyl phosphate + L-Ornithine <=> Orthophosphate + L-Citrulline (R01398, EC 2.1.3.3). Catalysed by ornithine carbamoyltransferase: argF (PSQ90_06100).
Step 2: L-Citrulline + L-Aspartate <=> N-(L-Arginino)succinate. ATP + L-Citrulline + L-Aspartate <=> AMP + Diphosphate + N-(L-Arginino)succinate (R01954, EC 6.3.4.5). Catalysed by argininosuccinate synthase: PSQ90_08585.
Step 3: N-(L-Arginino)succinate <=> L-Arginine + Fumarate. N-(L-Arginino)succinate <=> Fumarate + L-Arginine (R01086, EC 4.3.2.1). Catalysed by argininosuccinate lyase: argH (PSQ90_09355), argH (PSQ90_09810).

## Reaction sequence 26
Step 1: L-Serine <=> O-Acetyl-L-serine. L-Serine + Acetyl-CoA <=> O-Acetyl-L-serine + CoA (R00586, EC 2.3.1.30). Catalysed by serine O-acetyltransferase: cysE (PSQ90_14595).
Step 2: O-Acetyl-L-serine + Hydrogen sulfide <=> L-Cysteine. O-Acetyl-L-serine + Hydrogen sulfide <=> L-Cysteine + Acetate (R00897, EC 2.5.1.47). Catalysed by cysteine synthase: PSQ90_15115.

## Reaction sequence 27
Step 1: L-Arginine <=> L-Ornithine. L-Arginine + H2O <=> L-Ornithine + Urea (R00551, EC 3.5.3.1). Catalysed by arginase: rocF (PSQ90_00200).
Step 2: L-Ornithine <=> Putrescine. L-Ornithine <=> Putrescine + CO2 (R00670, EC 4.1.1.17). Catalysed by ornithine decarboxylase: PSQ90_00315.

## Reaction sequence 28
Step 1: L-Glutamate <=> gamma-L-Glutamyl-L-cysteine. ATP + L-Glutamate + L-Cysteine <=> ADP + Orthophosphate + gamma-L-Glutamyl-L-cysteine (R00894, EC 6.3.2.2). Catalysed by glutamate---cysteine ligase: PSQ90_03635.
Step 2: gamma-L-Glutamyl-L-cysteine <=> Glutathione. ATP + gamma-L-Glutamyl-L-cysteine + Glycine <=> ADP + Orthophosphate + Glutathione (R00497, EC 6.3.2.3). Catalysed by glutathione synthase: gshB (PSQ90_07950).

## Reaction sequence 29
Step 1: (S)-Malate <=> Pyruvate + CO2. (S)-Malate + NADP+ <=> Pyruvate + CO2 + NADPH + H+ (R00216, EC 1.1.1.40). Catalysed by malate dehydrogenase (oxaloacetate-decarboxylating)(NADP+): PSQ90_16305.
Step 2: Pyruvate <=> Phosphoenolpyruvate. ATP + Pyruvate + Orthophosphate <=> AMP + Phosphoenolpyruvate + Diphosphate (R00206, EC 2.7.9.1). Catalysed by pyruvate, orthophosphate dikinase: PSQ90_12525.

## Reaction sequence 30
Step 1: L-Proline <=> (S)-1-Pyrroline-5-carboxylate. L-Proline + Quinone <=> (S)-1-Pyrroline-5-carboxylate + Hydroquinone (R01253, EC 1.5.5.2). Catalysed by RHH-type transcriptional regulator, proline utilization regulon repressor / proline dehydrogenase / delta 1-pyrroline-5-carboxylate dehydrogenase: putA (PSQ90_04955).
Step 2: (S)-1-Pyrroline-5-carboxylate <=> L-Glutamate 5-semialdehyde. L-Glutamate 5-semialdehyde <=> (S)-1-Pyrroline-5-carboxylate + H2O (R03314). Non-enzymatic.
Step 3: L-Glutamate 5-semialdehyde <=> L-Glutamate. L-Glutamate 5-semialdehyde + NADP+ + H2O <=> L-Glutamate + NADPH + H+ (R13148, EC 1.2.1.88). Catalysed by RHH-type transcriptional regulator, proline utilization regulon repressor / proline dehydrogenase / delta 1-pyrroline-5-carboxylate dehydrogenase: putA.

## Reaction sequence 31
Step 1: UDP-glucose <=> UDP-glucuronate. UDP-glucose + H2O + 2 NAD+ <=> UDP-glucuronate + 2 NADH + 2 H+ (R00286, EC 1.1.1.22). Catalysed by UDPglucose 6-dehydrogenase: PSQ90_00780.
Step 2: UDP-glucuronate <=> UDP-D-galacturonate (R01385, EC 5.1.3.6). Catalysed by UDP-glucuronate 4-epimerase: PSQ90_00775.

## Reaction sequence 32
Step 1: UDP-N-acetyl-alpha-D-glucosamine <=> UDP-N-acetyl-D-mannosamine (R00420, EC 5.1.3.14). Catalysed by UDP-N-acetylglucosamine 2-epimerase (non-hydrolysing): wecB (PSQ90_01850).
Step 2: UDP-N-acetyl-D-mannosamine <=> UDP-N-acetyl-D-mannosaminouronate. UDP-N-acetyl-D-mannosamine + 2 NAD+ + H2O <=> UDP-N-acetyl-D-mannosaminouronate + 2 NADH + 2 H+ (R03317, EC 1.1.1.336). Catalysed by UDP-N-acetyl-D-mannosaminuronic acid dehydrogenase: wecC (PSQ90_01845).

## Reaction sequence 33 (genes listed for only part of it)
Step 1: Palmitoyl-CoA <=> trans-Hexadec-2-enoyl-CoA. Palmitoyl-CoA + FAD <=> trans-Hexadec-2-enoyl-CoA + FADH2 (R01279, EC 1.3.99.-). Catalysed by acyl-CoA dehydrogenase: PSQ90_11190.
Step 2: trans-Hexadec-2-enoyl-CoA <=> (S)-3-Hydroxyhexadecanoyl-CoA. (S)-3-Hydroxyhexadecanoyl-CoA <=> trans-Hexadec-2-enoyl-CoA + H2O (R04738, EC 4.2.1.17). Catalysed by 3-hydroxyacyl-CoA dehydrogenase / enoyl-CoA hydratase / 3-hydroxybutyryl-CoA epimerase: PSQ90_11195.
Step 3: (S)-3-Hydroxyhexadecanoyl-CoA <=> 3-Oxopalmitoyl-CoA. (S)-3-Hydroxyhexadecanoyl-CoA + NAD+ <=> 3-Oxopalmitoyl-CoA + NADH + H+ (R04737, EC 1.1.1.35). Catalysed by 3-hydroxyacyl-CoA dehydrogenase / enoyl-CoA hydratase / 3-hydroxybutyryl-CoA epimerase: PSQ90_11195.
Step 4: 3-Oxopalmitoyl-CoA <=> Tetradecanoyl-CoA + Acetyl-CoA. Reaction R03991. No gene is listed for this step.
Step 5: Tetradecanoyl-CoA <=> trans-Tetradec-2-enoyl-CoA. Tetradecanoyl-CoA + FAD <=> trans-Tetradec-2-enoyl-CoA + FADH2 (R03990, EC 1.3.99.-). Catalysed by acyl-CoA dehydrogenase: PSQ90_11190.
Step 6: trans-Tetradec-2-enoyl-CoA <=> (S)-3-Hydroxytetradecanoyl-CoA. (S)-3-Hydroxytetradecanoyl-CoA <=> trans-Tetradec-2-enoyl-CoA + H2O (R04740, EC 4.2.1.17). Catalysed by 3-hydroxyacyl-CoA dehydrogenase / enoyl-CoA hydratase / 3-hydroxybutyryl-CoA epimerase: PSQ90_11195.
Step 7: (S)-3-Hydroxytetradecanoyl-CoA <=> 3-Oxotetradecanoyl-CoA. (S)-3-Hydroxytetradecanoyl-CoA + NAD+ <=> 3-Oxotetradecanoyl-CoA + NADH (R04739, EC 1.1.1.35). Catalysed by 3-hydroxyacyl-CoA dehydrogenase / enoyl-CoA hydratase / 3-hydroxybutyryl-CoA epimerase: PSQ90_11195.
Step 8: 3-Oxotetradecanoyl-CoA <=> Lauroyl-CoA + Acetyl-CoA. Reaction R03858. No gene is listed for this step.
Step 9: Lauroyl-CoA <=> 2-trans-Dodecenoyl-CoA. Lauroyl-CoA + FAD <=> 2-trans-Dodecenoyl-CoA + FADH2 (R03857, EC 1.3.99.-). Catalysed by acyl-CoA dehydrogenase: PSQ90_11190.
Step 10: 2-trans-Dodecenoyl-CoA <=> (S)-3-Hydroxydodecanoyl-CoA. (S)-3-Hydroxydodecanoyl-CoA <=> 2-trans-Dodecenoyl-CoA + H2O (R04170, EC 4.2.1.17). Catalysed by 3-hydroxyacyl-CoA dehydrogenase / enoyl-CoA hydratase / 3-hydroxybutyryl-CoA epimerase: PSQ90_11195.
Step 11: (S)-3-Hydroxydodecanoyl-CoA <=> 3-Oxododecanoyl-CoA. (S)-3-Hydroxydodecanoyl-CoA + NAD+ <=> 3-Oxododecanoyl-CoA + NADH + H+ (R04741, EC 1.1.1.35). Catalysed by 3-hydroxyacyl-CoA dehydrogenase / enoyl-CoA hydratase / 3-hydroxybutyryl-CoA epimerase: PSQ90_11195.
Step 12: 3-Oxododecanoyl-CoA <=> Decanoyl-CoA + Acetyl-CoA. Reaction R04742. No gene is listed for this step.
Step 13: Decanoyl-CoA <=> trans-Dec-2-enoyl-CoA. Decanoyl-CoA + FAD <=> trans-Dec-2-enoyl-CoA + FADH2 (R04754, EC 1.3.99.-). Catalysed by acyl-CoA dehydrogenase: PSQ90_11190.
Step 14: trans-Dec-2-enoyl-CoA <=> (S)-Hydroxydecanoyl-CoA. (S)-Hydroxydecanoyl-CoA <=> trans-Dec-2-enoyl-CoA + H2O (R04744, EC 4.2.1.17). Catalysed by 3-hydroxyacyl-CoA dehydrogenase / enoyl-CoA hydratase / 3-hydroxybutyryl-CoA epimerase: PSQ90_11195.
Step 15: (S)-Hydroxydecanoyl-CoA <=> 3-Oxodecanoyl-CoA. Reaction R04743. No gene is listed for this step.
Step 16: 3-Oxodecanoyl-CoA <=> Octanoyl-CoA + Acetyl-CoA. Reaction R03778. No gene is listed for this step.
Step 17: Octanoyl-CoA <=> trans-Oct-2-enoyl-CoA. Octanoyl-CoA + FAD <=> trans-Oct-2-enoyl-CoA + FADH2 (R03777, EC 1.3.99.-). Catalysed by acyl-CoA dehydrogenase: PSQ90_11190.
Step 18: trans-Oct-2-enoyl-CoA <=> (S)-3-Hydroxyoctanoyl-CoA. (S)-3-Hydroxyoctanoyl-CoA <=> trans-Oct-2-enoyl-CoA + H2O (R04746, EC 4.2.1.17). Catalysed by 3-hydroxyacyl-CoA dehydrogenase / enoyl-CoA hydratase / 3-hydroxybutyryl-CoA epimerase: PSQ90_11195.
Step 19: (S)-3-Hydroxyoctanoyl-CoA <=> 3-Oxooctanoyl-CoA. (S)-3-Hydroxyoctanoyl-CoA + NAD+ <=> 3-Oxooctanoyl-CoA + NADH + H+ (R04745, EC 1.1.1.35). Catalysed by 3-hydroxyacyl-CoA dehydrogenase / enoyl-CoA hydratase / 3-hydroxybutyryl-CoA epimerase: PSQ90_11195.
Step 20: 3-Oxooctanoyl-CoA <=> Hexanoyl-CoA + Acetyl-CoA. Reaction R04747. No gene is listed for this step.
Step 21: Hexanoyl-CoA <=> trans-Hex-2-enoyl-CoA. Hexanoyl-CoA + FAD <=> trans-Hex-2-enoyl-CoA + FADH2 (R04751, EC 1.3.99.-). Catalysed by acyl-CoA dehydrogenase: PSQ90_11190.
Step 22: trans-Hex-2-enoyl-CoA <=> (S)-Hydroxyhexanoyl-CoA. (S)-Hydroxyhexanoyl-CoA <=> trans-Hex-2-enoyl-CoA + H2O (R04749, EC 4.2.1.17). Catalysed by 3-hydroxyacyl-CoA dehydrogenase / enoyl-CoA hydratase / 3-hydroxybutyryl-CoA epimerase: PSQ90_11195.
Step 23: (S)-Hydroxyhexanoyl-CoA <=> 3-Oxohexanoyl-CoA. (S)-Hydroxyhexanoyl-CoA + NAD+ <=> 3-Oxohexanoyl-CoA + NADH + H+ (R04748, EC 1.1.1.35). Catalysed by 3-hydroxyacyl-CoA dehydrogenase / enoyl-CoA hydratase / 3-hydroxybutyryl-CoA epimerase: PSQ90_11195.
Step 24: 3-Oxohexanoyl-CoA <=> Butanoyl-CoA + Acetyl-CoA. Acetyl-CoA + Butanoyl-CoA <=> CoA + 3-Oxohexanoyl-CoA (R01177, EC 2.3.1.9). Catalysed by acetyl-CoA C-acetyltransferase: PSQ90_02040, PSQ90_06010, PSQ90_11200.
Step 25: Butanoyl-CoA <=> Crotonoyl-CoA. Butanoyl-CoA + FAD <=> FADH2 + Crotonoyl-CoA (R01175, EC 1.3.99.-). Catalysed by acyl-CoA dehydrogenase: PSQ90_11190.
Step 26: Crotonoyl-CoA <=> (S)-3-Hydroxybutanoyl-CoA. (S)-3-Hydroxybutanoyl-CoA <=> Crotonoyl-CoA + H2O (R03026, EC 4.2.1.17). Catalysed by 3-hydroxyacyl-CoA dehydrogenase / enoyl-CoA hydratase / 3-hydroxybutyryl-CoA epimerase: PSQ90_11195.
Step 27: (S)-3-Hydroxybutanoyl-CoA <=> Acetoacetyl-CoA. (S)-3-Hydroxybutanoyl-CoA + NAD+ <=> Acetoacetyl-CoA + NADH + H+ (R01975, EC 1.1.1.35). Catalysed by 3-hydroxyacyl-CoA dehydrogenase / enoyl-CoA hydratase / 3-hydroxybutyryl-CoA epimerase: PSQ90_11195.
Step 28: Acetoacetyl-CoA <=> Acetyl-CoA. 2 Acetyl-CoA <=> CoA + Acetoacetyl-CoA (R00238, EC 2.3.1.9). Catalysed by acetyl-CoA C-acetyltransferase: PSQ90_02040, PSQ90_06010, PSQ90_11200.

## Reaction sequence 34
Step 1: Uroporphyrinogen III <=> Precorrin 2. 2 S-Adenosyl-L-methionine + Uroporphyrinogen III <=> 2 S-Adenosyl-L-homocysteine + Precorrin 2 (R03194, EC 2.1.1.107). Catalysed by uroporphyrin-III C-methyltransferase / precorrin-2 dehydrogenase / sirohydrochlorin ferrochelatase: cysG (PSQ90_14060); uroporphyrin-III C-methyltransferase: cobA (PSQ90_03750).
Step 2: Precorrin 2 <=> Sirohydrochlorin. Precorrin 2 + NAD+ <=> Sirohydrochlorin + NADH + H+ (R03947, EC 1.3.1.76). Catalysed by uroporphyrin-III C-methyltransferase / precorrin-2 dehydrogenase / sirohydrochlorin ferrochelatase: cysG.
Step 3: Sirohydrochlorin <=> Cobalt-sirohydrochlorin. Sirohydrochlorin + Cobalt ion <=> Cobalt-sirohydrochlorin + 2 H+ (R05807, EC 4.99.1.3). Catalysed by sirohydrochlorin cobaltochelatase: PSQ90_03790.
Step 4: Cobalt-sirohydrochlorin <=> Cobalt-factor III. Cobalt-sirohydrochlorin + S-Adenosyl-L-methionine <=> Cobalt-factor III + S-Adenosyl-L-homocysteine (R05808, EC 2.1.1.151). Catalysed by precorrin-2/cobalt-factor-2 C20-methyltransferase: cobI (PSQ90_03775).
Step 5: Cobalt-factor III <=> Cobalt-precorrin 4. S-Adenosyl-L-methionine + Cobalt-factor III + Reduced acceptor <=> S-Adenosyl-L-homocysteine + Cobalt-precorrin 4 + Acceptor (R11580, EC 2.1.1.272). Catalysed by cobalt-precorrin 5A hydrolase / cobalt-factor III methyltransferase / precorrin-3B C17-methyltransferase: cobJ (PSQ90_03770).
Step 6: Cobalt-precorrin 4 <=> Cobalt-precorrin 5A. Cobalt-precorrin 4 + S-Adenosyl-L-methionine <=> Cobalt-precorrin 5A + S-Adenosyl-L-homocysteine (R05810, EC 2.1.1.271). Catalysed by precorrin-4/cobalt-precorrin-4 C11-methyltransferase: cobM (PSQ90_03765).
Step 7: Cobalt-precorrin 5A <=> Cobalt-precorrin 5B. Cobalt-precorrin 5A + H2O <=> Cobalt-precorrin 5B + Acetaldehyde (R07772, EC 3.7.1.12). Catalysed by cobalt-precorrin 5A hydrolase / cobalt-factor III methyltransferase / precorrin-3B C17-methyltransferase: cobJ.
Step 8: Cobalt-precorrin 5B <=> Cobalt-precorrin 6. Cobalt-precorrin 5B + S-Adenosyl-L-methionine <=> Cobalt-precorrin 6 + S-Adenosyl-L-homocysteine (R07773, EC 2.1.1.195). Catalysed by cobalt-precorrin-5B (C1)-methyltransferase: PSQ90_03755.
Step 9: Cobalt-precorrin 6 <=> Cobalt-dihydro-precorrin 6. Cobalt-precorrin 6 + NADH + H+ <=> Cobalt-dihydro-precorrin 6 + NAD+ (R05812, EC 1.3.1.106). Catalysed by precorrin-6A/cobalt-precorrin-6A reductase: PSQ90_03760.
Step 10: Cobalt-dihydro-precorrin 6 <=> Cobalt-precorrin 7. Cobalt-dihydro-precorrin 6 + S-Adenosyl-L-methionine <=> Cobalt-precorrin 7 + S-Adenosyl-L-homocysteine + CO2 (R07774, EC 2.1.1.196). Catalysed by precorrin-6B C5,15-methyltransferase / cobalt-precorrin-6B C5,C15-methyltransferase: cbiE (PSQ90_03780).
Step 11: Cobalt-precorrin 7 <=> Cobalt-precorrin 8. Cobalt-precorrin 7 + S-Adenosyl-L-methionine <=> Cobalt-precorrin 8 + S-Adenosyl-L-homocysteine (R07775, EC 2.1.1.289). Catalysed by precorrin-6B C5,15-methyltransferase / cobalt-precorrin-6B C5,C15-methyltransferase: cbiE.
Step 12: Cobalt-precorrin 8 <=> Cobyrinate (R05814, EC 5.4.99.60). Catalysed by precorrin-8X/cobalt-precorrin-8 methylmutase: PSQ90_03785.
Step 13: Cobyrinate <=> Cob(II)yrinate a,c diamide. Cobyrinate + 2 L-Glutamine + 2 ATP + 2 H2O <=> Cob(II)yrinate a,c diamide + 2 L-Glutamate + 2 ADP + 2 Orthophosphate (R05815, EC 6.3.5.11). Catalysed by cobyrinic acid a,c-diamide synthase: PSQ90_03745.

## Reaction sequence 35 (genes listed for only part of it)
Step 1: GTP <=> Formamidopyrimidine nucleoside triphosphate. GTP + H2O <=> Formamidopyrimidine nucleoside triphosphate (R00428, EC 3.5.4.16). Catalysed by GTP cyclohydrolase IA: folE (PSQ90_14645).
Step 2: Formamidopyrimidine nucleoside triphosphate <=> 2,5-Diaminopyrimidine nucleoside triphosphate. Formamidopyrimidine nucleoside triphosphate + H2O <=> 2,5-Diaminopyrimidine nucleoside triphosphate + Formate (R05046, EC 3.5.4.16). Catalysed by GTP cyclohydrolase IA: folE.
Step 3: 2,5-Diaminopyrimidine nucleoside triphosphate <=> 2,5-Diamino-6-(5'-triphosphoryl-3',4'-trihydroxy-2'-oxopentyl)-amino-4-oxopyrimidine (R05048, EC 3.5.4.16). Catalysed by GTP cyclohydrolase IA: folE.
Step 4: 2,5-Diamino-6-(5'-triphosphoryl-3',4'-trihydroxy-2'-oxopentyl)-amino-4-oxopyrimidine <=> 7,8-Dihydroneopterin 3'-triphosphate. 7,8-Dihydroneopterin 3'-triphosphate + H2O <=> 2,5-Diamino-6-(5'-triphosphoryl-3',4'-trihydroxy-2'-oxopentyl)-amino-4-oxopyrimidine (R04639, EC 3.5.4.16). Catalysed by GTP cyclohydrolase IA: folE.
Step 5: 7,8-Dihydroneopterin 3'-triphosphate <=> Dihydroneopterin phosphate. Reaction R04638. No gene is listed for this step.
Step 6: Dihydroneopterin phosphate <=> 7,8-Dihydroneopterin. Reaction R04621. No gene is listed for this step.
Step 7: 7,8-Dihydroneopterin <=> 6-(Hydroxymethyl)-7,8-dihydropterin. 7,8-Dihydroneopterin <=> Glycolaldehyde + 6-(Hydroxymethyl)-7,8-dihydropterin (R03504, EC 4.1.2.25). Catalysed by 7,8-dihydroneopterin aldolase/epimerase/oxygenase: folB (PSQ90_00275).
Step 8: 6-(Hydroxymethyl)-7,8-dihydropterin <=> 6-Hydroxymethyl-7,8-dihydropterin diphosphate. ATP + 6-(Hydroxymethyl)-7,8-dihydropterin <=> AMP + 6-Hydroxymethyl-7,8-dihydropterin diphosphate (R03503, EC 2.7.6.3). Catalysed by 2-amino-4-hydroxy-6-hydroxymethyldihydropteridine diphosphokinase: folK (PSQ90_00280).
Step 9: From the product of step 7: 6-(Hydroxymethyl)-7,8-dihydropterin <=> Dihydropteroate. 6-(Hydroxymethyl)-7,8-dihydropterin + 4-Aminobenzoate <=> Dihydropteroate + H2O (R03066, EC 2.5.1.15). Catalysed by dihydropteroate synthase: folP (PSQ90_00270).
Step 10: From the product of step 8: 6-Hydroxymethyl-7,8-dihydropterin diphosphate <=> Dihydropteroate. 6-Hydroxymethyl-7,8-dihydropterin diphosphate + 4-Aminobenzoate <=> Diphosphate + Dihydropteroate (R03067, EC 2.5.1.15). Catalysed by dihydropteroate synthase: folP.
Step 11: Dihydropteroate <=> Dihydrofolate. ATP + Dihydropteroate + L-Glutamate <=> ADP + Orthophosphate + Dihydrofolate (R02237, EC 6.3.2.12, 6.3.2.17). Catalysed by dihydrofolate synthase / folylpolyglutamate synthase: PSQ90_07035.
Step 12: Dihydrofolate <=> Tetrahydrofolate. Tetrahydrofolate + NAD+ <=> Dihydrofolate + NADH + H+ (R00936, EC 1.5.1.3). Catalysed by dihydrofolate reductase: PSQ90_13865. Alternatively: Tetrahydrofolate + NADP+ <=> Dihydrofolate + NADPH + H+ (R00939, EC 1.5.1.3). Catalysed by dihydrofolate reductase: PSQ90_13865.

## Reaction sequence 36 (genes listed for only part of it)
Step 1: Acetyl-CoA + Oxaloacetate <=> Citrate. Reaction R00351 (PSQ90_07190, gltA), as in step 1 of reaction sequence 6.
Step 2: Citrate <=> Isocitrate. Reaction R01325 (acnA), as in step 2 of reaction sequence 6. Then: Reaction R01900 (acnA), as in step 2 of reaction sequence 6. Alternatively: Reaction R01324 (acnA), as in step 2 of reaction sequence 6.
Step 3: Isocitrate <=> 2-Oxoglutarate. Reaction R01899 (PSQ90_14330), as in step 3 of reaction sequence 6. Then: Reaction R00268 (PSQ90_14330), as in step 3 of reaction sequence 6. Alternatively: Reaction R00267 (PSQ90_14330), as in step 3 of reaction sequence 6.
Step 4: 2-Oxoglutarate + Enzyme N6-(lipoyl)lysine => [Dihydrolipoyllysine-residue succinyltransferase] S-succinyldihydrolipoyllysine. 2-Oxoglutarate + Thiamin diphosphate <=> 3-Carboxy-1-hydroxypropyl-ThPP + CO2 (R00621, EC 1.2.4.2). Catalysed by 2-oxoglutarate dehydrogenase E1 component: PSQ90_08915. Then: 3-Carboxy-1-hydroxypropyl-ThPP + Enzyme N6-(lipoyl)lysine <=> [Dihydrolipoyllysine-residue succinyltransferase] S-succinyldihydrolipoyllysine + Thiamin diphosphate (R03316, EC 1.2.4.2). Catalysed by 2-oxoglutarate dehydrogenase E1 component: PSQ90_08915. Alternatively: 2-Oxoglutarate + Enzyme N6-(lipoyl)lysine <=> [Dihydrolipoyllysine-residue succinyltransferase] S-succinyldihydrolipoyllysine + CO2 (R01700, EC 1.2.4.2). Catalysed by 2-oxoglutarate dehydrogenase E1 component: PSQ90_08915.
Step 5: [Dihydrolipoyllysine-residue succinyltransferase] S-succinyldihydrolipoyllysine => Succinyl-CoA + Enzyme N6-(dihydrolipoyl)lysine. Succinyl-CoA + Enzyme N6-(dihydrolipoyl)lysine <=> CoA + [Dihydrolipoyllysine-residue succinyltransferase] S-succinyldihydrolipoyllysine (R02570, EC 2.3.1.61). Catalysed by 2-oxoglutarate dehydrogenase E2 component (dihydrolipoamide succinyltransferase): odhB (PSQ90_08920).
Step 6: Enzyme N6-(dihydrolipoyl)lysine <=> Enzyme N6-(lipoyl)lysine. Enzyme N6-(dihydrolipoyl)lysine + NAD+ <=> Enzyme N6-(lipoyl)lysine + NADH + H+ (R07618, EC 1.8.1.4). Catalysed by dihydrolipoyl dehydrogenase: lpdA.
Step 7: Succinyl-CoA <=> Succinate. ATP + Succinate + CoA <=> ADP + Orthophosphate + Succinyl-CoA (R00405, EC 6.2.1.5). Catalysed by succinyl-CoA synthetase alpha subunit: sucD (PSQ90_08910).
Step 8: Succinate <=> Fumarate. Quinone + Succinate <=> Hydroquinone + Fumarate (R02164, EC 1.3.5.1). Catalysed by succinate dehydrogenase flavoprotein subunit: sdhA (PSQ90_08865); succinate dehydrogenase iron-sulfur subunit: PSQ90_08880; succinate dehydrogenase cytochrome b subunit: sdhC (PSQ90_08855); succinate dehydrogenase membrane anchor subunit: sdhD (PSQ90_08860).
Step 9: Fumarate <=> (S)-Malate. Reaction R01082. No gene is listed for this step.
Step 10: (S)-Malate <=> Oxaloacetate. Reaction R00342 (mdh), as in step 6 of reaction sequence 8.

## Reaction sequence 37 (genes listed for only part of it)
Step 1: CO2 + D-Ribulose 1,5-bisphosphate <=> 3-Phospho-D-glycerate. Reaction R00024. No gene is listed for this step.
Step 2: 3-Phospho-D-glycerate <=> 3-Phospho-D-glyceroyl phosphate. Reaction R01512 (PSQ90_11430), as in step 5 of reaction sequence 15.
Step 3: 3-Phospho-D-glyceroyl phosphate <=> D-Glyceraldehyde 3-phosphate. Reaction R01061 (gap), as in step 4 of reaction sequence 15.
Step 4: D-Glyceraldehyde 3-phosphate <=> Glycerone phosphate. Reaction R01015. No gene is listed for this step.
Step 5: D-Glyceraldehyde 3-phosphate + Glycerone phosphate <=> D-Fructose 1,6-bisphosphate. D-Fructose 1,6-bisphosphate <=> Glycerone phosphate + D-Glyceraldehyde 3-phosphate (R01068, EC 4.1.2.13). Catalysed by fructose-bisphosphate aldolase, class I: PSQ90_11425; fructose-bisphosphate aldolase, class II: PSQ90_10675.

The pathway described above: Metabolic pathways - Devosia rhodophyticola
KEGG pathway drp01100
